One subsystem of S96_minglc_871_04-11-2021 (andreas-wagner-uzh/community-assembly-2022), a genome-scale metabolic model of an organism or community that the file does not name: 3 reactions.
The model file names no subsystems; reactions are grouped by the subsystem or pathway that their identifiers have in BiGG, VMH, KEGG or MetaCyc, so a group may be only a fragment of its pathway.

- H2O + O2 + Thiamine aldehyde → H2O2 + Thiamin acetic acid in the cytosol. Thiamin:oxygen 5-oxidoreductase, no gene assigned.
- ATP + thm → AMP + TPP in the cytosol. ATP:thiamin pyrophosphotransferase, no gene assigned.
- Glycine → 2 H+ + dhgly in the cytosol. glycine oxidase, no gene assigned.

Subsystem: Thiamine metabolism